AGORA2 Escherichia coli KTE33: Miscellaneous
Organism: Escherichia coli KTE33
17 reactions and 30 genes.

reaction | equation | compartment | EC | gene rule | PMID
ADP:alpha-D-aldose-1-phosphate adenylyltransferase | ADP + beta-L-Aldose 1-phosphate ⇌ ADP-aldose + phosphate | cytosol | - | WP_016159616.1 | -
Amide hydrolase | Amide + H2O ⇌ R total + Ammonium | cytosol | - | (WEW_RS12900 or WP_010353983.1) or WP_016158811.1 | -
cyclic 2,3-diphosphoglycerate synthase | 2,3-bisphosphonato-D-glycerate(5-) + ATP + H+ ⇌ ADP + Cyclic 2,3-bisphospho-D-glycerate + phosphate | cytosol | - | WP_001219242.1 or WEW_RS04740 | -
D-Glyceraldehyde 3-phosphate phosphatase | L-arginine + Glyceraldehyde 3-phosphate ⇌ H+ + L-N2-(2-Carboxyethyl)arginine + phosphate | cytosol | - | WP_016159477.1 or WEW_RS06520 | -
Carboxylic Acid Dissociation | CO2 + H2O ⇌ H+ + Bicarbonate | cytosol | 4.2.1.1 | (WEW_RS08830 or WP_000658645.1 or WEW_RS07585) or WP_000651596.1 | -
Peptidylproline Cis-Trans-Isomerase | Peptidylproline-(Omega=0) ⇌ Peptidylproline-(Omega=180) | cytosol | 5.2.1.8 | WP_016159191.1 or WP_071599098.1 or WP_000861334.1 | -
Histone Acetyltransferase | Histone-N6-Acetyl-L-Lysine + CoA ⇌ Histone-L-Lysine + Acetyl-CoA | cytosol | 2.3.1.48 | WP_000965724.1 | -
S-Adenosyl-L-Methionine:tRNA Guanine N7-Methyltransferase; | tRNA-Containing-N7-Methylguanine + S-Adenosyl-L-homocysteine + H+ ⇌ tRNA-Guanine + S-Adenosyl-L-methionine | cytosol | 2.1.1.33 | WP_024195157.1 | -
S-Adenosyl-L-Methionine:2- (3-Carboxy-3-Aminopropyl)-L-Histidine Methyltransferase | Peptide-2-[3-Carboxy-3-(Methylammonio)Propyl]-L-Histidine + S-Adenosyl-L-homocysteine + H+ ⇌ Peptide-2-(3-Carboxy-3-Aminopropyl)-L-Histidine + S-Adenosyl-L-methionine | cytosol | 2.1.1.98 | WP_000068706.1 | -
Aminoacyl-tRNA Aminoacylhydrolase | N-Substituted-Aminoacyl-tRNA + H2O → N-Substituted-Amino-Acid + tRNA | cytosol | 3.1.1.29 | WEW_RS12275 | -
alcohol:NAD+ oxidoreductase | 2-Hydroxymethylnaphthalene + NAD+ ⇌ 2-Naphthaldehyde + H+ + NADH | cytosol | - | WEW_RS17990 or WEW_RS16830 or WEW_RS12570 or WEW_RS08655 or WP_000741515.1 | -
alcohol:NAD+ oxidoreductase | 1-Hydroxymethylnaphthalene + NAD+ ⇌ 1-Naphthaldehyde + H+ + NADH | cytosol | - | WP_000741515.1 or WEW_RS12570 or WEW_RS08655 or WEW_RS16830 or WEW_RS17990 | -
NAD+:peptide-diphthamide N-(ADP-D-ribosyl)transferase | NAD+ + Peptide diphthamide ⇌ H+ + Nicotinamide + Peptide N-(ADP-D-ribosyl)diphthamide | cytosol | - | WEW_RS06925 or WP_000477829.1 | -
primary_alcohol:NAD+ oxidoreductase | Primary alcohol + NAD+ ⇌ Aldehyde + H+ + NADH | cytosol | - | WEW_RS16830 or WEW_RS17990 or WP_000741515.1 or WEW_RS08655 or WEW_RS12570 | -
[Acetyl-CoA carboxylase] phosphate phosphohydrolase | [Acetyl-CoA carboxylase] phosphate + H2O ⇌ [Acetyl-CoA carboxylase] + H+ + phosphate | cytosol | - | WP_000482901.1 | -
Peroxidase (Multiple Substrates) | Hydrogen peroxide + methanol → formaldehyde + 2 H2O | cytosol | 1.11.1.21, 1.11.1.6, 1.11.1.7 | (WEW_RS12830 or WEW_RS19285) or (WP_016158039.1 or WEW_RS12830) | -
Secondary_alcohol:NAD+ oxidoreductase | Secondary alcohol + NAD+ ⇌ H+ + Ketone + NADH | cytosol | - | WEW_RS12570 or WEW_RS08655 or WP_000741515.1 or WEW_RS17990 or WEW_RS16830 | -